AGORA2 Escherichia coli 1827 70: Ubiquinone and other terpenoid-quinone biosynthesis
Organism: Escherichia coli 1827 70
28 reactions and 20 genes.

reaction | equation | compartment | EC | gene rule | PMID
oxidoreductase | 2-Octaprenyl-3-methyl-6-methoxy-1,4-benzoquinone + NADPH + O2 -> H2O + NADP+ + 2-Octaprenyl-3-methyl-5-hydroxy-6-methoxy-1,4-benzoquinone | cytosol | 1.14.13.- | 670888.3.1227_16.peg | -
3-demethylubiquinone-9 3-o-methyltransferase | S-Adenosyl-L-methionine + 2-Octaprenyl-3-methyl-5-hydroxy-6-methoxy-1,4-benzoquinone <-> S-Adenosyl-L-homocysteine + Ubiquinone-8 | cytosol | 2.1.1.64 | 670888.3.4046_11.peg or 670888.3.4046_11.peg or 670888.3.460_11.peg or 670888.3.460_11.peg | -
S-adenosylmethione,2-demthylmenaquinone methyltransferase (menaquinone 7) | S-Adenosyl-L-homocysteine + Menaquinol 7 + NADP+ -> 2-Demethylmenaquinone 7 + S-Adenosyl-L-methionine + NADPH | cytosol | - | - | -
1,4-dihydroxy-2-naphthoate polyprenyltransferase | 2-Demethylmenaquinone 7 + CO2 + NADH + Diphosphate -> 1,4-Dihydroxy-2-naphthoate + all-trans-Heptaprenyl diphosphate + NAD+ | cytosol | 2.5.1.74 | - | -
1,4-dihydroxy-2-naphthoate octaprenyltransferase | 1,4-Dihydroxy-2-naphthoate + all-trans-Octaprenyl diphosphate -> 2-Demethylmenaquinone 8 + CO2 + H+ + Diphosphate | cytosol | - | 670888.3.2291.peg | -
S-adenosylmethione:2-demthylmenaquinone methyltransferase (menaquinone 8) | 2-Demethylmenaquinone 8 + S-Adenosyl-L-methionine <-> S-Adenosyl-L-homocysteine + H+ + Menaquinone 8 | cytosol | - | 670888.3.2387.peg | -
1,4-dihydroxy-2-naphthoate octaprenyltransferase | 1,4-Dihydroxy-2-naphthoate + H+ + all-trans-Octaprenyl diphosphate -> 2-Demethylmenaquinol 8 + CO2 + Diphosphate | cytosol | 2.5.1.74 | - | -
S-adenosylmethione:2-demthylmenaquinole methyltransferase (menaquinone 8) | 2-Demethylmenaquinol 8 + S-Adenosyl-L-methionine -> S-Adenosyl-L-homocysteine + H+ + Menaquinol 8 | cytosol | 2.1.1.163 | - | -
3-Dimethylubiquinonol 3-methyltransferase | 2-Octaprenyl-3-methyl-5-hydroxy-6-methoxy-1,4-benzoquinol + S-Adenosyl-L-methionine -> S-Adenosyl-L-homocysteine + H+ + Ubiquinol-8 | cytosol | 2.1.1.64 | - | -
2-octaprenyl-6-hydroxyphenol methylase | 2-Octaprenyl-6-hydroxyphenol + S-Adenosyl-L-methionine -> 2-Octaprenyl-6-methoxyphenol + S-Adenosyl-L-homocysteine + H+ | cytosol | 2.1.1.222, 2.1.1.64 | 670888.3.4046_11.peg or 670888.3.4046_11.peg or 670888.3.460_11.peg or 670888.3.460_11.peg | -
2-octaprenyl-6-methoxyphenol hydroxylase | 2-Octaprenyl-6-methoxyphenol + O2 -> 2-Octaprenyl-6-methoxy-1,4-benzoquinone + H2O | cytosol | 1.14.13.- | 670888.3.3374.peg | -
2-octaprenyl-6-methoxyphenol hydroxylase (anaerobic) | 2-Octaprenyl-6-methoxyphenol + 2 ATP + 3 H2O + NAD+ -> 2-Octaprenyl-6-methoxy-1,4-benzoquinol + 2 ADP + 3 H+ + NADH + 2 phosphate | cytosol | 1.14.13.- | - | -
2-Octaprenyl-6-methoxy-benzoquinol methylase | 2-Octaprenyl-6-methoxy-1,4-benzoquinol + S-Adenosyl-L-methionine -> 2-Octaprenyl-3-methyl-6-methoxy- 1,4-benzoquinol + S-Adenosyl-L-homocysteine + H+ | cytosol | 2.1.1.201 | - | -
2-Octaprenyl-3-methyl-6-methoxy-1,4-benzoquinol hydroxylase (anaerobic) | 2-Octaprenyl-3-methyl-6-methoxy- 1,4-benzoquinol + 2 ATP + 3 H2O + NAD+ -> 2-Octaprenyl-3-methyl-5-hydroxy-6-methoxy-1,4-benzoquinol + 2 ADP + 3 H+ + NADH + 2 phosphate | cytosol | 1.14.13.- | - | -
Chorismate pyruvate lyase | chorismate -> 4-hydroxybenzoate + Pyruvate | cytosol | 4.1.3.40 | 670888.3.4710_1.peg | -
Hydroxybenzoate octaprenyltransferase | 4-hydroxybenzoate + all-trans-Octaprenyl diphosphate -> 3-Octaprenyl-4-hydroxybenzoate + Diphosphate | cytosol | 2.5.1.39 | 670888.3.4708_4.peg or 670888.3.4709_4.peg | -
Octaprenyl-hydroxybenzoate decarboxylase | 3-Octaprenyl-4-hydroxybenzoate + H+ -> 2-Octaprenylphenol + CO2 | cytosol | 4.1.1.- | 670888.3.2379_6.peg | -
R04987 | 2-Octaprenylphenol + H+ + NADPH + O2 -> 2-Octaprenyl-6-hydroxyphenol + H2O + NADP+ | cytosol | 1.14.13.- | 670888.3.3375.peg | -
2-Octaprenylphenol hydroxylase (anaerobic) | 2-Octaprenylphenol + 2 ATP + 3 H2O + NAD+ -> 2-Octaprenyl-6-hydroxyphenol + 2 ADP + 3 H+ + NADH + 2 phosphate | cytosol | - | - | -
2 succinyl 6 hydroxy 2 4 cyclohexadiene 1 carboxylate synthase | 2-Oxoglutarate + H+ + Isochorismate <-> 2-Succinyl-6-hydroxy-2,4-cyclohexadiene-1-carboxylate + CO2 + Pyruvate | cytosol | 4.2.99.20, 2.2.1.9 | - | -
O-succinylbenzoate-CoA synthase | 2-Succinyl-6-hydroxy-2,4-cyclohexadiene-1-carboxylate -> H2O + o-Succinylbenzoate | cytosol | 4.2.1.- | 670888.3.4011.peg | -
o-succinylbenzoate-CoA ligase | ATP + CoA + o-Succinylbenzoate -> AMP + Diphosphate + O-Succinylbenzoyl-CoA | cytosol | 6.2.1.26 | 670888.3.4012.peg | -
1,4-dihydroxy-2-naphthoyl-CoA synthase | H+ + O-Succinylbenzoyl-CoA -> 1,4-Dihydroxy-2-naphthoyl-CoA + H2O | cytosol | - | EC182770_RS20740 | -
1,4-dihydroxy-2-naphthoyl-CoA hydrolase | 1,4-Dihydroxy-2-naphthoyl-CoA + H2O -> CoA + 1,4-Dihydroxy-2-naphthoate + H+ | cytosol | - | 670888.3.185.peg | -
naphthoate synthase | O-Succinylbenzoyl-CoA -> CoA + 1,4-Dihydroxy-2-naphthoate | cytosol | 4.1.3.36 | 670888.3.4010.peg | -
isochorismate synthase | chorismate <-> Isochorismate | cytosol | 5.4.99.6 | 670888.3.1158.peg or 670888.3.4007.peg | -
2-succinyl-5-enolpyruvyl-6-hydroxy-3-cyclohexene-1-carboxylic-acid synthase | 2-Oxoglutarate + H+ + Isochorismate -> 2-Succinyl-5-enolpyruvyl-6-hydroxy-3-cyclohexene-1-carboxylate + CO2 | cytosol | 2.2.1.9 | 670888.3.4008.peg | -
2-succinyl-6-hydroxy-2,4-cyclohexadiene-1-carboxylate synthase | 2-Succinyl-5-enolpyruvyl-6-hydroxy-3-cyclohexene-1-carboxylate -> 2-Succinyl-6-hydroxy-2,4-cyclohexadiene-1-carboxylate + Pyruvate | cytosol | 4.2.99.20 | 670888.3.4009.peg | -

Genes: 670888.3.1227_16.peg, 670888.3.3374.peg, 670888.3.2387.peg, 670888.3.4710_1.peg, 670888.3.2291.peg, EC182770_RS20740, 670888.3.4046_11.peg, 670888.3.460_11.peg, 670888.3.4708_4.peg, 670888.3.4709_4.peg, 670888.3.1158.peg, 670888.3.4007.peg, 670888.3.185.peg, 670888.3.3375.peg, 670888.3.4010.peg, 670888.3.2379_6.peg, 670888.3.4008.peg, 670888.3.4009.peg, 670888.3.4012.peg, 670888.3.4011.peg